Biosynthesis of amino acids - Campylobacter jejuni subsp. jejuni 81116
KEGG pathway cju01230
Organism: Campylobacter jejuni subsp. jejuni 81116 (Prokaryotes > Bacteria > Campylobacterota > Campylobacter)
The steps and any description are KEGG's general ones. This genome's genes are matched to them by orthology.
Class: Pathway map

Valine/isoleucine biosynthesis, pyruvate => valine / 2-oxobutanoate => isoleucine (module M00019, complete in this genome):
1) Pyruvate => (S)-2-Acetolactate. (S)-2-Acetolactate + CO2 <=> 2 Pyruvate (R00226, EC 2.2.1.6). Catalysed by acetolactate synthase I/II/III large subunit: ilvB (C8J_0536); acetolactate synthase I/III small subunit: ilvH (C8J_0537).
2) (S)-2-Acetolactate <=> 3-Hydroxy-3-methyl-2-oxobutanoic acid (R05071, EC 1.1.1.86). Catalysed by ketol-acid reductoisomerase: ilvC (C8J_0591).
3) 3-Hydroxy-3-methyl-2-oxobutanoic acid => (R)-2,3-Dihydroxy-3-methylbutanoate. (R)-2,3-Dihydroxy-3-methylbutanoate + NADP+ <=> 3-Hydroxy-3-methyl-2-oxobutanoic acid + NADPH + H+ (R04440, EC 1.1.1.86). Catalysed by ketol-acid reductoisomerase: ilvC.
Alternative to steps 2-3: (S)-2-Acetolactate => (R)-2,3-Dihydroxy-3-methylbutanoate. (R)-2,3-Dihydroxy-3-methylbutanoate + NADP+ <=> (S)-2-Acetolactate + NADPH + H+ (R04439, EC 1.1.1.86). Catalysed by ketol-acid reductoisomerase: ilvC.
4) (R)-2,3-Dihydroxy-3-methylbutanoate => 3-Methyl-2-oxobutanoic acid. (R)-2,3-Dihydroxy-3-methylbutanoate <=> 3-Methyl-2-oxobutanoic acid + H2O (R04441, EC 4.2.1.9). Catalysed by dihydroxy-acid dehydratase: ilvD (C8J_0012).
5) 3-Methyl-2-oxobutanoic acid <=> L-Valine. L-Valine + 2-Oxoglutarate <=> 3-Methyl-2-oxobutanoic acid + L-Glutamate (R01214, EC 2.6.1.42). Catalysed by branched-chain amino acid aminotransferase: ilvE (C8J_0246).
6) New starting compound: 2-Oxobutanoate => (S)-2-Aceto-2-hydroxybutanoate. Pyruvate + 2-Oxobutanoate <=> (S)-2-Aceto-2-hydroxybutanoate + CO2 (R08648, EC 2.2.1.6). Catalysed by acetolactate synthase I/II/III large subunit: ilvB; acetolactate synthase I/III small subunit: ilvH.
7) (S)-2-Aceto-2-hydroxybutanoate <=> (R)-3-Hydroxy-3-methyl-2-oxopentanoate (R05069, EC 1.1.1.86). Catalysed by ketol-acid reductoisomerase: ilvC.
8) (R)-3-Hydroxy-3-methyl-2-oxopentanoate => (R)-2,3-Dihydroxy-3-methylpentanoate. (R)-2,3-Dihydroxy-3-methylpentanoate + NADP+ <=> (R)-3-Hydroxy-3-methyl-2-oxopentanoate + NADPH + H+ (R05068, EC 1.1.1.86). Catalysed by ketol-acid reductoisomerase: ilvC.
9) (R)-2,3-Dihydroxy-3-methylpentanoate => (S)-3-Methyl-2-oxopentanoic acid. (R)-2,3-Dihydroxy-3-methylpentanoate <=> (S)-3-Methyl-2-oxopentanoic acid + H2O (R05070, EC 4.2.1.9). Catalysed by dihydroxy-acid dehydratase: ilvD.
10) (S)-3-Methyl-2-oxopentanoic acid <=> L-Isoleucine. L-Isoleucine + 2-Oxoglutarate <=> (S)-3-Methyl-2-oxopentanoic acid + L-Glutamate (R02199, EC 2.6.1.42). Catalysed by branched-chain amino acid aminotransferase: ilvE.

Lysine biosynthesis, succinyl-DAP pathway, aspartate => lysine (module M00016, complete in this genome):
1) L-Aspartate => 4-Phospho-L-aspartate. ATP + L-Aspartate <=> ADP + 4-Phospho-L-aspartate (R00480, EC 2.7.2.4). Catalysed by aspartate kinase: C8J_0544.
2) 4-Phospho-L-aspartate => L-Aspartate 4-semialdehyde. L-Aspartate 4-semialdehyde + Orthophosphate + NADP+ <=> 4-Phospho-L-aspartate + NADPH + H+ (R02291, EC 1.2.1.11). Catalysed by aspartate-semialdehyde dehydrogenase: asd (C8J_0960).
3) L-Aspartate 4-semialdehyde => (2S,4S)-4-Hydroxy-2,3,4,5-tetrahydrodipicolinate. L-Aspartate 4-semialdehyde + Pyruvate <=> (2S,4S)-4-Hydroxy-2,3,4,5-tetrahydrodipicolinate + H2O (R10147, EC 4.3.3.7). Catalysed by 4-hydroxy-tetrahydrodipicolinate synthase: dapA (C8J_0757).
4) (2S,4S)-4-Hydroxy-2,3,4,5-tetrahydrodipicolinate => 2,3,4,5-Tetrahydrodipicolinate. 2,3,4,5-Tetrahydrodipicolinate + NAD+ + H2O <=> (2S,4S)-4-Hydroxy-2,3,4,5-tetrahydrodipicolinate + NADH + H+ (R04198, EC 1.17.1.8). Catalysed by 4-hydroxy-tetrahydrodipicolinate reductase: dapB (C8J_0186). Alternatively: 2,3,4,5-Tetrahydrodipicolinate + NADP+ + H2O <=> (2S,4S)-4-Hydroxy-2,3,4,5-tetrahydrodipicolinate + NADPH + H+ (R04199, EC 1.17.1.8). Catalysed by 4-hydroxy-tetrahydrodipicolinate reductase: dapB.
5) 2,3,4,5-Tetrahydrodipicolinate => N-Succinyl-2-L-amino-6-oxoheptanedioate. Succinyl-CoA + 2,3,4,5-Tetrahydrodipicolinate + H2O <=> CoA + N-Succinyl-2-L-amino-6-oxoheptanedioate (R04365, EC 2.3.1.117). Catalysed by 2,3,4,5-tetrahydropyridine-2,6-dicarboxylate N-succinyltransferase: dapD (C8J_1506).
6) N-Succinyl-2-L-amino-6-oxoheptanedioate => N-Succinyl-LL-2,6-diaminoheptanedioate. N-Succinyl-LL-2,6-diaminoheptanedioate + 2-Oxoglutarate <=> N-Succinyl-2-L-amino-6-oxoheptanedioate + L-Glutamate (R04475, EC 2.6.1.17). Catalysed by acetylornithine/N-succinyldiaminopimelate aminotransferase: argD (C8J_0205).
7) N-Succinyl-LL-2,6-diaminoheptanedioate => LL-2,6-Diaminoheptanedioate. N-Succinyl-LL-2,6-diaminoheptanedioate + H2O <=> Succinate + LL-2,6-Diaminoheptanedioate (R02734, EC 3.5.1.18). Catalysed by succinyl-diaminopimelate desuccinylase: dapE (C8J_0989).
8) LL-2,6-Diaminoheptanedioate <=> meso-2,6-Diaminoheptanedioate (R02735, EC 5.1.1.7). Catalysed by diaminopimelate epimerase: dapF (C8J_1430).
9) meso-2,6-Diaminoheptanedioate => L-Lysine. meso-2,6-Diaminoheptanedioate <=> L-Lysine + CO2 (R00451, EC 4.1.1.20). Catalysed by diaminopimelate decarboxylase: lysA (C8J_0291).

Histidine biosynthesis, PRPP => histidine (module M00026, complete in this genome):
1) 5-Phospho-alpha-D-ribose 1-diphosphate => 1-(5-Phospho-D-ribosyl)-ATP. 1-(5-Phospho-D-ribosyl)-ATP + Diphosphate <=> ATP + 5-Phospho-alpha-D-ribose 1-diphosphate (R01071, EC 2.4.2.17). Catalysed by ATP phosphoribosyltransferase: hisG (C8J_1499).
2) 1-(5-Phospho-D-ribosyl)-ATP => Phosphoribosyl-AMP. 1-(5-Phospho-D-ribosyl)-ATP + H2O <=> Phosphoribosyl-AMP + Diphosphate (R04035, EC 3.6.1.31). Catalysed by phosphoribosyl-AMP cyclohydrolase / phosphoribosyl-ATP pyrophosphohydrolase: hisI (C8J_1505).
3) Phosphoribosyl-AMP => 5-(5-Phospho-D-ribosylaminoformimino)-1-(5-phosphoribosyl)-imidazole-4-carboxamide. Phosphoribosyl-AMP + H2O <=> 5-(5-Phospho-D-ribosylaminoformimino)-1-(5-phosphoribosyl)-imidazole-4-carboxamide (R04037, EC 3.5.4.19). Catalysed by phosphoribosyl-AMP cyclohydrolase / phosphoribosyl-ATP pyrophosphohydrolase: hisI.
4) 5-(5-Phospho-D-ribosylaminoformimino)-1-(5-phosphoribosyl)-imidazole-4-carboxamide <=> N-(5'-Phospho-D-1'-ribulosylformimino)-5-amino-1-(5''-phospho-D-ribosyl)-4-imidazolecarboxamide (R04640, EC 5.3.1.16). Catalysed by phosphoribosylformimino-5-aminoimidazole carboxamide ribotide isomerase: hisA (C8J_1503).
5) N-(5'-Phospho-D-1'-ribulosylformimino)-5-amino-1-(5''-phospho-D-ribosyl)-4-imidazolecarboxamide => D-erythro-1-(Imidazol-4-yl)glycerol 3-phosphate. N-(5'-Phospho-D-1'-ribulosylformimino)-5-amino-1-(5''-phospho-D-ribosyl)-4-imidazolecarboxamide + L-Glutamine <=> D-erythro-1-(Imidazol-4-yl)glycerol 3-phosphate + 1-(5'-Phosphoribosyl)-5-amino-4-imidazolecarboxamide + L-Glutamate (R04558, EC 4.3.2.10). Catalysed by imidazole glycerol-phosphate synthase subunit HisF: C8J_1248, hisF (C8J_1504); imidazole glycerol-phosphate synthase subunit HisH: hisH-1 (C8J_1249), hisH (C8J_1502).
6) D-erythro-1-(Imidazol-4-yl)glycerol 3-phosphate => 3-(Imidazol-4-yl)-2-oxopropyl phosphate. D-erythro-1-(Imidazol-4-yl)glycerol 3-phosphate <=> 3-(Imidazol-4-yl)-2-oxopropyl phosphate + H2O (R03457, EC 4.2.1.19). Catalysed by imidazoleglycerol-phosphate dehydratase / histidinol-phosphatase: hisB (C8J_1501).
7) 3-(Imidazol-4-yl)-2-oxopropyl phosphate => L-Histidinol phosphate. L-Histidinol phosphate + 2-Oxoglutarate <=> 3-(Imidazol-4-yl)-2-oxopropyl phosphate + L-Glutamate (R03243, EC 2.6.1.9). Catalysed by histidinol-phosphate aminotransferase: hisC (C8J_0294).
8) L-Histidinol phosphate => L-Histidinol. L-Histidinol phosphate + H2O <=> L-Histidinol + Orthophosphate (R03013, EC 3.1.3.15). Catalysed by imidazoleglycerol-phosphate dehydratase / histidinol-phosphatase: hisB.
9) L-Histidinol => L-Histidinal. L-Histidinol + NAD+ <=> L-Histidinal + NADH + H+ (R03012, EC 1.1.1.23). Catalysed by histidinol dehydrogenase: hisD (C8J_1500).
10) L-Histidinal => L-Histidine. L-Histidinal + H2O + NAD+ <=> L-Histidine + NADH + H+ (R01163, EC 1.1.1.23). Catalysed by histidinol dehydrogenase: hisD.

Shikimate pathway, phosphoenolpyruvate + erythrose-4P => chorismate (module M00022, complete in this genome):
1) Phosphoenolpyruvate + D-Erythrose 4-phosphate => 2-Dehydro-3-deoxy-D-arabino-heptonate 7-phosphate. Phosphoenolpyruvate + D-Erythrose 4-phosphate + H2O <=> 2-Dehydro-3-deoxy-D-arabino-heptonate 7-phosphate + Orthophosphate (R01826, EC 2.5.1.54). Catalysed by 3-deoxy-7-phosphoheptulonate synthase: C8J_0683.
2) 2-Dehydro-3-deoxy-D-arabino-heptonate 7-phosphate => 3-Dehydroquinate. 2-Dehydro-3-deoxy-D-arabino-heptonate 7-phosphate <=> 3-Dehydroquinate + Orthophosphate (R03083, EC 4.2.3.4). Catalysed by 3-dehydroquinate synthase: aroB (C8J_0945).
3) 3-Dehydroquinate => 3-Dehydroshikimate. 3-Dehydroquinate <=> 3-Dehydroshikimate + H2O (R03084, EC 4.2.1.10). Catalysed by 3-dehydroquinate dehydratase II: aroQ (C8J_0059).
4) 3-Dehydroshikimate => Shikimate. Shikimate + NADP+ <=> 3-Dehydroshikimate + NADPH + H+ (R02413, EC 1.1.1.25). Catalysed by shikimate dehydrogenase: aroE (C8J_0380).
5) Shikimate => Shikimate 3-phosphate. ATP + Shikimate <=> ADP + Shikimate 3-phosphate (R02412, EC 2.7.1.71). Catalysed by shikimate kinase: aroK (C8J_0362).
6) Shikimate 3-phosphate => 5-O-(1-Carboxyvinyl)-3-phosphoshikimate. Phosphoenolpyruvate + Shikimate 3-phosphate <=> Orthophosphate + 5-O-(1-Carboxyvinyl)-3-phosphoshikimate (R03460, EC 2.5.1.19). Catalysed by 3-phosphoshikimate 1-carboxyvinyltransferase: aroA (C8J_0832).
7) 5-O-(1-Carboxyvinyl)-3-phosphoshikimate => Chorismate. 5-O-(1-Carboxyvinyl)-3-phosphoshikimate <=> Chorismate + Orthophosphate (R01714, EC 4.2.3.5). Catalysed by chorismate synthase: aroC (C8J_1536).

Tryptophan biosynthesis, chorismate => tryptophan (module M00023, complete in this genome):
1) Chorismate => Anthranilate. Chorismate + Ammonia <=> Anthranilate + Pyruvate + H2O (R00985, EC 4.1.3.27). Catalysed by anthranilate synthase component I: trpE (C8J_0322); anthranilate synthase/phosphoribosyltransferase: trpD (C8J_0323). Alternatively: Chorismate + L-Glutamine <=> Anthranilate + Pyruvate + L-Glutamate (R00986, EC 4.1.3.27). Catalysed by anthranilate synthase component I: trpE; anthranilate synthase/phosphoribosyltransferase: trpD.
2) Anthranilate => N-(5-Phospho-D-ribosyl)anthranilate. N-(5-Phospho-D-ribosyl)anthranilate + Diphosphate <=> Anthranilate + 5-Phospho-alpha-D-ribose 1-diphosphate (R01073, EC 2.4.2.18). Catalysed by anthranilate synthase/phosphoribosyltransferase: trpD.
3) N-(5-Phospho-D-ribosyl)anthranilate <=> 1-(2-Carboxyphenylamino)-1-deoxy-D-ribulose 5-phosphate (R03509, EC 5.3.1.24). Catalysed by phosphoribosylanthranilate isomerase: trpF (C8J_0324).
4) 1-(2-Carboxyphenylamino)-1-deoxy-D-ribulose 5-phosphate => Indoleglycerol phosphate. 1-(2-Carboxyphenylamino)-1-deoxy-D-ribulose 5-phosphate <=> Indoleglycerol phosphate + CO2 + H2O (R03508, EC 4.1.1.48). Catalysed by indole-3-glycerol phosphate synthase: trpC (C8J_0460).
5) Indoleglycerol phosphate => L-Tryptophan. L-Serine + Indoleglycerol phosphate <=> L-Tryptophan + D-Glyceraldehyde 3-phosphate + H2O (R02722, EC 4.2.1.20). Catalysed by tryptophan synthase alpha chain: trpA (C8J_0326); tryptophan synthase beta chain: trpB (C8J_0325).

Glycolysis, core module involving three-carbon compounds (module M00002, complete in this genome):
1) Glycerone phosphate <=> D-Glyceraldehyde 3-phosphate. D-Glyceraldehyde 3-phosphate <=> Glycerone phosphate (R01015, EC 5.3.1.1). Catalysed by triosephosphate isomerase (TIM): tpiA (C8J_1315).
2) D-Glyceraldehyde 3-phosphate <=> 3-Phospho-D-glyceroyl phosphate. D-Glyceraldehyde 3-phosphate + Orthophosphate + NAD+ <=> 3-Phospho-D-glyceroyl phosphate + NADH + H+ (R01061, EC 1.2.1.12). Catalysed by glyceraldehyde 3-phosphate dehydrogenase (phosphorylating): gapA (C8J_1317).
3) 3-Phospho-D-glyceroyl phosphate <=> 3-Phospho-D-glycerate. ATP + 3-Phospho-D-glycerate <=> ADP + 3-Phospho-D-glyceroyl phosphate (R01512, EC 2.7.2.3). Catalysed by phosphoglycerate kinase: pgk (C8J_1316).
4) 3-Phospho-D-glycerate <=> 2-Phospho-D-glycerate. 2-Phospho-D-glycerate <=> 3-Phospho-D-glycerate (R01518, EC 5.4.2.12). Catalysed by 2,3-bisphosphoglycerate-independent phosphoglycerate mutase: pgm (C8J_0409).
5) 2-Phospho-D-glycerate <=> Phosphoenolpyruvate. 2-Phospho-D-glycerate <=> Phosphoenolpyruvate + H2O (R00658, EC 4.2.1.11). Catalysed by enolase 1/2/3: eno (C8J_1573).
6) Phosphoenolpyruvate => Pyruvate. ATP + Pyruvate <=> ADP + Phosphoenolpyruvate (R00200, EC 2.7.1.40). Catalysed by pyruvate kinase: pyk (C8J_0367).

Threonine biosynthesis, aspartate => homoserine => threonine (module M00018, complete in this genome):
1) L-Aspartate => 4-Phospho-L-aspartate. Reaction R00480 (C8J_0544), as in step 1 of module M00016.
2) 4-Phospho-L-aspartate => L-Aspartate 4-semialdehyde. Reaction R02291 (asd), as in step 2 of module M00016.
3) L-Aspartate 4-semialdehyde => L-Homoserine. L-Homoserine + NAD+ <=> L-Aspartate 4-semialdehyde + NADH + H+ (R01773, EC 1.1.1.3). Catalysed by homoserine dehydrogenase: hom (C8J_0146). Alternatively: L-Homoserine + NADP+ <=> L-Aspartate 4-semialdehyde + NADPH + H+ (R01775, EC 1.1.1.3). Catalysed by homoserine dehydrogenase: hom.
4) L-Homoserine => O-Phospho-L-homoserine. ATP + L-Homoserine <=> ADP + O-Phospho-L-homoserine (R01771, EC 2.7.1.39). Catalysed by homoserine kinase: thrB (C8J_0127).
5) O-Phospho-L-homoserine => L-Threonine. O-Phospho-L-homoserine + H2O <=> L-Threonine + Orthophosphate (R01466, EC 4.2.3.1). Catalysed by threonine synthase: thrC (C8J_0763).

Pentose phosphate pathway, non-oxidative phase, fructose-6P => ribose-5P (module M00007, complete in this genome):
1) D-Fructose 6-phosphate + D-Glyceraldehyde 3-phosphate <=> D-Erythrose 4-phosphate + D-Xylulose 5-phosphate (R01067, EC 2.2.1.1). Catalysed by transketolase: tkt (C8J_1547).
2) D-Erythrose 4-phosphate + D-Fructose 6-phosphate <=> Sedoheptulose 7-phosphate + D-Glyceraldehyde 3-phosphate. Sedoheptulose 7-phosphate + D-Glyceraldehyde 3-phosphate <=> D-Erythrose 4-phosphate + D-Fructose 6-phosphate (R08575, EC 2.2.1.2). Catalysed by transaldolase: tal (C8J_0257).
3) Sedoheptulose 7-phosphate + D-Glyceraldehyde 3-phosphate <=> D-Ribose 5-phosphate + D-Xylulose 5-phosphate (R01641, EC 2.2.1.1). Catalysed by transketolase: tkt.
4) D-Xylulose 5-phosphate <=> D-Ribulose 5-phosphate. D-Ribulose 5-phosphate <=> D-Xylulose 5-phosphate (R01529, EC 5.1.3.1). Catalysed by ribulose-phosphate 3-epimerase: rpe (C8J_0424).
5) D-Ribulose 5-phosphate <=> D-Ribose 5-phosphate. D-Ribose 5-phosphate <=> D-Ribulose 5-phosphate (R01056, EC 5.3.1.6). Catalysed by ribose 5-phosphate isomerase B: rpiB (C8J_0862).

Serine biosynthesis, glycerate-3P => serine (module M00020, complete in this genome):
1) 3-Phospho-D-glycerate <=> 3-Phosphonooxypyruvate. 3-Phospho-D-glycerate + NAD+ <=> 3-Phosphonooxypyruvate + NADH + H+ (R01513, EC 1.1.1.95). Catalysed by D-3-phosphoglycerate dehydrogenase / 2-oxoglutarate reductase: serA (C8J_0828).
2) 3-Phosphonooxypyruvate <=> O-Phospho-L-serine. O-Phospho-L-serine + 2-Oxoglutarate <=> 3-Phosphonooxypyruvate + L-Glutamate (R04173, EC 2.6.1.52). Catalysed by phosphoserine aminotransferase: serC (C8J_0303).
3) O-Phospho-L-serine => L-Serine. O-Phospho-L-serine + H2O <=> L-Serine + Orthophosphate (R00582, EC 3.1.3.3). Catalysed by phosphoserine phosphatase: serB (C8J_0258).

Citrate cycle, first carbon oxidation, oxaloacetate => 2-oxoglutarate (module M00010, complete in this genome):
1) Oxaloacetate + Acetyl-CoA => Citrate. Citrate + CoA <=> Acetyl-CoA + H2O + Oxaloacetate (R00351, EC 2.3.3.1). Catalysed by citrate synthase: gltA (C8J_1580).
2) Citrate => Isocitrate. Citrate <=> cis-Aconitate + H2O (R01325, EC 4.2.1.3). Catalysed by aconitate hydratase 2 / 2-methylisocitrate dehydratase: acnB (C8J_0782). Then: Isocitrate <=> cis-Aconitate + H2O (R01900, EC 4.2.1.3). Catalysed by aconitate hydratase 2 / 2-methylisocitrate dehydratase: acnB. Alternatively: Citrate <=> Isocitrate (R01324, EC 4.2.1.3). Catalysed by aconitate hydratase 2 / 2-methylisocitrate dehydratase: acnB.
3) Isocitrate => 2-Oxoglutarate. Isocitrate + NADP+ <=> Oxalosuccinate + NADPH + H+ (R01899, EC 1.1.1.42). Catalysed by isocitrate dehydrogenase: icd (C8J_0492). Then: Oxalosuccinate <=> 2-Oxoglutarate + CO2 (R00268, EC 1.1.1.42). Catalysed by isocitrate dehydrogenase: icd. Alternatively: Isocitrate + NADP+ <=> 2-Oxoglutarate + CO2 + NADPH + H+ (R00267, EC 1.1.1.42). Catalysed by isocitrate dehydrogenase: icd.

Proline biosynthesis, glutamate => proline (module M00015, complete in this genome):
1) L-Glutamate => L-Glutamyl 5-phosphate. ATP + L-Glutamate <=> ADP + L-Glutamyl 5-phosphate (R00239, EC 2.7.2.11). Catalysed by glutamate 5-kinase: proB (C8J_0090).
2) L-Glutamyl 5-phosphate => L-Glutamate 5-semialdehyde. L-Glutamate 5-semialdehyde + Orthophosphate + NADP+ <=> L-Glutamyl 5-phosphate + NADPH + H+ (R03313, EC 1.2.1.41). Catalysed by glutamate-5-semialdehyde dehydrogenase: proA (C8J_0519).
3) L-Glutamate 5-semialdehyde => (S)-1-Pyrroline-5-carboxylate. L-Glutamate 5-semialdehyde <=> (S)-1-Pyrroline-5-carboxylate + H2O (R03314). Non-enzymatic.
4) (S)-1-Pyrroline-5-carboxylate => L-Proline. L-Proline + NADP+ <=> (S)-1-Pyrroline-5-carboxylate + NADPH + H+ (R01251, EC 1.5.1.2). Catalysed by pyrroline-5-carboxylate reductase: proC (C8J_1017).

Arginine biosynthesis, ornithine => arginine (module M00844, complete in this genome):
1) Carbamoyl phosphate + L-Ornithine => L-Citrulline. Carbamoyl phosphate + L-Ornithine <=> Orthophosphate + L-Citrulline (R01398, EC 2.1.3.3). Catalysed by ornithine carbamoyltransferase: argF (C8J_0931).
2) L-Citrulline + L-Aspartate => N-(L-Arginino)succinate. ATP + L-Citrulline + L-Aspartate <=> AMP + Diphosphate + N-(L-Arginino)succinate (R01954, EC 6.3.4.5). Catalysed by argininosuccinate synthase: argG (C8J_0621).
3) N-(L-Arginino)succinate => L-Arginine + Fumarate. N-(L-Arginino)succinate <=> Fumarate + L-Arginine (R01086, EC 4.3.2.1). Catalysed by argininosuccinate lyase: argH (C8J_0868).

Cysteine biosynthesis, serine => cysteine (module M00021, complete in this genome):
1) L-Serine => O-Acetyl-L-serine. L-Serine + Acetyl-CoA <=> O-Acetyl-L-serine + CoA (R00586, EC 2.3.1.30). Catalysed by serine O-acetyltransferase: cysE (C8J_0714).
2) O-Acetyl-L-serine + Hydrogen sulfide => L-Cysteine. O-Acetyl-L-serine + Hydrogen sulfide <=> L-Cysteine + Acetate (R00897, EC 2.5.1.47). Catalysed by cysteine synthase: cysM (C8J_0848).

Methionine biosynthesis, aspartate => homoserine => methionine (module M00017, partly present):
1) L-Aspartate => 4-Phospho-L-aspartate. Reaction R00480 (C8J_0544), as in step 1 of module M00016.
2) 4-Phospho-L-aspartate => L-Aspartate 4-semialdehyde. Reaction R02291 (asd), as in step 2 of module M00016.
3) L-Aspartate 4-semialdehyde => L-Homoserine. Reaction R01773 (hom), as in step 3 of module M00018. Alternatively: Reaction R01775 (hom), as in step 3 of module M00018.
4) L-Homoserine => O-Succinyl-L-homoserine. Reaction R01777. No gene is listed for this step.
5) O-Succinyl-L-homoserine => L-Cystathionine. Reaction R03260. No gene is listed for this step.
6) From the product of step 3: L-Homoserine => O-Phospho-L-homoserine. Reaction R01771 (thrB), as in step 4 of module M00018.
7) O-Phospho-L-homoserine => L-Cystathionine. Reaction R13363. No gene is listed for this step.
8) L-Cystathionine => L-Homocysteine. L-Cystathionine + H2O <=> L-Homocysteine + Ammonia + Pyruvate (R01286, EC 4.4.1.13). Catalysed by cysteine-S-conjugate beta-lyase: metC (C8J_1308).
9) L-Homocysteine => L-Methionine. 5-Methyltetrahydropteroyltri-L-glutamate + L-Homocysteine <=> Tetrahydropteroyltri-L-glutamate + L-Methionine (R04405, EC 2.1.1.14). Catalysed by 5-methyltetrahydropteroyltriglutamate--homocysteine methyltransferase: metE (C8J_1145).

Arginine biosynthesis, glutamate => acetylcitrulline => arginine (module M00845, partly present):
1) L-Glutamate => N-Acetyl-L-glutamate. Acetyl-CoA + L-Glutamate <=> CoA + N-Acetyl-L-glutamate (R00259, EC 2.3.1.1). Catalysed by N-acetylglutamate synthase: C8J_0203.
2) N-Acetyl-L-glutamate => N-Acetyl-L-glutamate 5-phosphate. ATP + N-Acetyl-L-glutamate <=> ADP + N-Acetyl-L-glutamate 5-phosphate (R02649, EC 2.7.2.8). Catalysed by acetylglutamate kinase: argB (C8J_0204).
3) N-Acetyl-L-glutamate 5-phosphate => N-Acetyl-L-glutamate 5-semialdehyde. N-Acetyl-L-glutamate 5-semialdehyde + Orthophosphate + NADP+ <=> N-Acetyl-L-glutamate 5-phosphate + NADPH + H+ (R03443, EC 1.2.1.38). Catalysed by N-acetyl-gamma-glutamyl-phosphate reductase: argC (C8J_0202).
4) N-Acetyl-L-glutamate 5-semialdehyde => N-Acetylornithine. N-Acetylornithine + 2-Oxoglutarate <=> N-Acetyl-L-glutamate 5-semialdehyde + L-Glutamate (R02283, EC 2.6.1.11). Catalysed by acetylornithine/N-succinyldiaminopimelate aminotransferase: argD.
5) N-Acetylornithine + Carbamoyl phosphate => N-Acetyl-L-citrulline. Reaction R07245. No gene is listed for this step.
6) N-Acetyl-L-citrulline => L-Citrulline. Reaction R09107. No gene is listed for this step.
7) L-Citrulline + L-Aspartate => N-(L-Arginino)succinate. Reaction R01954 (argG), as in step 2 of module M00844.
8) N-(L-Arginino)succinate => L-Arginine + Fumarate. Reaction R01086 (argH), as in step 3 of module M00844.

Tyrosine biosynthesis, chorismate => HPP => tyrosine (module M00025, partly present):
1) Chorismate <=> Prephenate (R01715, EC 5.4.99.5). Catalysed by chorismate mutase / prephenate dehydratase: pheA (C8J_0293).
2) Prephenate => 3-(4-Hydroxyphenyl)pyruvate. Prephenate + NAD+ <=> 3-(4-Hydroxyphenyl)pyruvate + CO2 + NADH + H+ (R01728, EC 1.3.1.12). Catalysed by prephenate dehydrogenase: tyrA (C8J_0123).
3) 3-(4-Hydroxyphenyl)pyruvate => L-Tyrosine. L-Tyrosine + 2-Oxoglutarate <=> 3-(4-Hydroxyphenyl)pyruvate + L-Glutamate (R00734, EC 2.6.1.1, 2.6.1.9). Catalysed by aspartate aminotransferase: aspB (C8J_0713); histidinol-phosphate aminotransferase: hisC.

Isoleucine biosynthesis, pyruvate => 2-oxobutanoate (module M00535, partly present):
1) Pyruvate => (R)-2-Methylmalate. Reaction R07399. No gene is listed for this step.
2) (R)-2-Methylmalate => 2-Methylmaleate. (R)-2-Methylmalate <=> 2-Methylmaleate + H2O (R03896, EC 4.2.1.35). Catalysed by 3-isopropylmalate/(R)-2-methylmalate dehydratase large subunit: leuC (C8J_1623); 3-isopropylmalate/(R)-2-methylmalate dehydratase small subunit: leuD (C8J_1622).
3) 2-Methylmaleate => D-erythro-3-Methylmalate. 2-Methylmaleate + H2O <=> D-erythro-3-Methylmalate (R03898, EC 4.2.1.35). Catalysed by 3-isopropylmalate/(R)-2-methylmalate dehydratase large subunit: leuC; 3-isopropylmalate/(R)-2-methylmalate dehydratase small subunit: leuD.
4) D-erythro-3-Methylmalate => 2-Oxobutanoate. 2-Oxobutanoate + CO2 + NADH + H+ <=> D-erythro-3-Methylmalate + NAD+ (R00994, EC 1.1.1.85). Catalysed by 3-isopropylmalate dehydrogenase: leuB (C8J_1624).

Further reactions:
L-Threonine => 2-Oxobutanoate. L-Threonine <=> 2-Oxobutanoate + Ammonia (R00996, EC 4.3.1.19). Catalysed by threonine dehydratase: ilvA (C8J_0775).
L-Methionine => S-Adenosyl-L-methionine. Orthophosphate + Diphosphate + S-Adenosyl-L-methionine <=> ATP + L-Methionine + H2O (R00177, EC 2.5.1.6). Catalysed by S-adenosylmethionine synthetase: metK (C8J_1037).
S-Ribosyl-L-homocysteine => L-Homocysteine. S-Ribosyl-L-homocysteine <=> (S)-4,5-Dihydroxypentane-2,3-dione + L-Homocysteine (R01291, EC 4.4.1.21). Catalysed by S-ribosylhomocysteine lyase: luxS (C8J_1142).
D-Fructose 1,6-bisphosphate <=> D-Glyceraldehyde 3-phosphate. D-Fructose 1,6-bisphosphate <=> Glycerone phosphate + D-Glyceraldehyde 3-phosphate (R01068, EC 4.1.2.13). Catalysed by fructose-bisphosphate aldolase, class II: fba (C8J_0559).
Prephenate => Phenylpyruvate. Prephenate <=> Phenylpyruvate + H2O + CO2 (R01373, EC 4.2.1.51). Catalysed by chorismate mutase / prephenate dehydratase: pheA.
Phenylpyruvate => L-Phenylalanine. L-Phenylalanine + 2-Oxoglutarate <=> Phenylpyruvate + L-Glutamate (R00694, EC 2.6.1.1, 2.6.1.9). Catalysed by aspartate aminotransferase: aspB; histidinol-phosphate aminotransferase: hisC.
L-Arogenate => L-Phenylalanine. L-Arogenate <=> L-Phenylalanine + H2O + CO2 (R00691, EC 4.2.1.51). Catalysed by chorismate mutase / prephenate dehydratase: pheA.
D-Ribose 5-phosphate => 5-Phospho-alpha-D-ribose 1-diphosphate. ATP + D-Ribose 5-phosphate <=> AMP + 5-Phospho-alpha-D-ribose 1-diphosphate (R01049, EC 2.7.6.1). Catalysed by ribose-phosphate pyrophosphokinase: prsA (C8J_0855).
Pyruvate => Oxaloacetate. ATP + Pyruvate + HCO3- <=> ADP + Orthophosphate + Oxaloacetate (R00344, EC 6.4.1.1). Catalysed by pyruvate carboxylase subunit A: pycA (C8J_0974); pyruvate carboxylase subunit B: C8J_0870.
3-Methyl-2-oxobutanoic acid => alpha-Isopropylmalate. alpha-Isopropylmalate + CoA <=> Acetyl-CoA + 3-Methyl-2-oxobutanoic acid + H2O (R01213, EC 2.3.3.13). Catalysed by 2-isopropylmalate synthase: C8J_0505, leuA (C8J_1625).
alpha-Isopropylmalate => (2R,3S)-3-Isopropylmalate. (2R,3S)-3-Isopropylmalate <=> alpha-Isopropylmalate (R10170, EC 4.2.1.33). Catalysed by 3-isopropylmalate/(R)-2-methylmalate dehydratase large subunit: leuC; 3-isopropylmalate/(R)-2-methylmalate dehydratase small subunit: leuD.
(2R,3S)-3-Isopropylmalate => 4-Methyl-2-oxopentanoate. (2R,3S)-3-Isopropylmalate + NAD+ <=> 4-Methyl-2-oxopentanoate + CO2 + NADH + H+ (R10052, EC 1.1.1.85). Catalysed by 3-isopropylmalate dehydrogenase: leuB.
L-Aspartate <=> Oxaloacetate. L-Aspartate + 2-Oxoglutarate <=> Oxaloacetate + L-Glutamate (R00355, EC 2.6.1.1). Catalysed by aspartate aminotransferase: aspB.
L-Glutamate => L-Glutamine. ATP + L-Glutamate + Ammonia <=> ADP + Orthophosphate + L-Glutamine (R00253, EC 6.3.1.2). Catalysed by glutamine synthetase: glnA (C8J_0666).
L-Glutamine => L-Glutamate. 2 L-Glutamate + NADP+ <=> L-Glutamine + 2-Oxoglutarate + NADPH + H+ (R00114, EC 1.4.1.13). Catalysed by glutamate synthase (NADPH) large chain: gltB (C8J_0007); glutamate synthase (NADPH) small chain: gltD (C8J_0008).
Glycine <=> L-Serine. 5,10-Methylenetetrahydrofolate + Glycine + H2O <=> Tetrahydrofolate + L-Serine (R00945, EC 2.1.2.1). Catalysed by glycine hydroxymethyltransferase: glyA (C8J_0377).
L-Serine => Pyruvate. L-Serine <=> Pyruvate + Ammonia (R00220, EC 4.3.1.17, 4.3.1.19). Catalysed by L-serine dehydratase: sdaA (C8J_1526); threonine dehydratase: ilvA.
(S)-1-Pyrroline-5-carboxylate => L-Proline. L-Proline + NAD+ <=> (S)-1-Pyrroline-5-carboxylate + NADH + H+ (R01248, EC 1.5.1.2). Catalysed by pyrroline-5-carboxylate reductase: proC.
O-Phospho-L-serine => L-Cysteine. O-Phospho-L-serine + Hydrogen sulfide <=> L-Cysteine + Orthophosphate (R07274, EC 2.5.1.47). Catalysed by cysteine synthase: cysM.
L-Histidinol => L-Histidine. L-Histidinol + 2 NAD+ + H2O <=> L-Histidine + 2 NADH + 2 H+ (R01158, EC 1.1.1.23). Catalysed by histidinol dehydrogenase: hisD.
L-Leucine <=> 4-Methyl-2-oxopentanoate. L-Leucine + 2-Oxoglutarate <=> 4-Methyl-2-oxopentanoate + L-Glutamate (R01090, EC 2.6.1.42). Catalysed by branched-chain amino acid aminotransferase: ilvE.

Modules complete in this genome:
Valine/isoleucine biosynthesis, pyruvate => valine / 2-oxobutanoate => isoleucine (M00019)
Serine biosynthesis, glycerate-3P => serine (M00020)
Cysteine biosynthesis, serine => cysteine (M00021)
Shikimate pathway, phosphoenolpyruvate + erythrose-4P => chorismate (M00022)
Tryptophan biosynthesis, chorismate => tryptophan (M00023)
Histidine biosynthesis, PRPP => histidine (M00026)
Citrate cycle, first carbon oxidation, oxaloacetate => 2-oxoglutarate (M00010)
Glycolysis, core module involving three-carbon compounds (M00002)
PRPP biosynthesis, ribose-5P => PRPP (M00005)
Pentose phosphate pathway, non-oxidative phase, fructose-6P => ribose-5P (M00007)
Proline biosynthesis, glutamate => proline (M00015)
Lysine biosynthesis, succinyl-DAP pathway, aspartate => lysine (M00016)
Threonine biosynthesis, aspartate => homoserine => threonine (M00018)
Isoleucine biosynthesis, threonine => 2-oxobutanoate => isoleucine (M00570)
Leucine biosynthesis, 2-oxoisovalerate => 2-oxoisocaproate (M00432)
Arginine biosynthesis, ornithine => arginine (M00844)
